# alpha-Linolenic acid metabolism - Burkholderia pseudomallei A79A
KEGG pathway bpso00592
Organism: Burkholderia pseudomallei A79A (Prokaryotes > Bacteria > Betaproteobacteria > Burkholderia)
The steps and any description are KEGG's general ones. This genome's genes are matched to them by orthology.
Class: Metabolism > Lipid metabolism

Reactions:
  3-Oxo-OPC8-CoA => OPC6-CoA. OPC6-CoA + Acetyl-CoA <=> CoA + 3-Oxo-OPC8-CoA (R07891, EC 2.3.1.16). Catalysed by acetyl-CoA acyltransferase: X996_50.
  3-Oxo-OPC6-CoA => OPC4-CoA. OPC4-CoA + Acetyl-CoA <=> CoA + 3-Oxo-OPC6-CoA (R07895, EC 2.3.1.16). Catalysed by acetyl-CoA acyltransferase: X996_50.
  3-Oxo-OPC4-CoA => (+)-7-Isojasmonic acid CoA. (+)-7-Isojasmonic acid CoA + Acetyl-CoA <=> CoA + 3-Oxo-OPC4-CoA (R07899, EC 2.3.1.16). Catalysed by acetyl-CoA acyltransferase: X996_50.
